ModelinRefCondition_pgp181_9_c (bgoli/cbmpy-dev): Arginine and proline metabolism
Organism: an organism or community that the file does not name
34 reactions.
The model file names no subsystems; reactions are grouped by the subsystem or pathway that their identifiers have in BiGG, VMH, KEGG or MetaCyc, so a group may be only a fragment of its pathway.

1. L-hydroxyproline reductase (NADP), EC 1.5.1.12, 1.5.1.2
   2 H+ + Nicotinamide adenine dinucleotide phosphate - reduced + L-1-Pyrroline-3-hydroxy-5-carboxylate <=> Nicotinamide adenine dinucleotide phosphate + trans-4-Hydroxy-L-proline  (cytosol)

2. L-hydroxyproline reductase (NAD), EC 1.5.1.12, 1.5.1.2
   2 H+ + Nicotinamide adenine dinucleotide - reduced + L-1-Pyrroline-3-hydroxy-5-carboxylate <=> Nicotinamide adenine dinucleotide + trans-4-Hydroxy-L-proline  (cytosol)

3. L-Proline,2-oxoglutarate:oxygen oxidoreductase (4-hydroxylating) (ER), EC 1.14.11, 1.14.11.2
   O2 + L-Proline + 2-Oxoglutarate <=> Succinate + CO2 + trans-4-Hydroxy-L-proline  (cytosol)

4. Carbamate kinase
   ATP + CO2 + Ammonium => ADP + 2 H+ + Carbamoyl phosphate  (cytosol)

5. ornithine carbamoyltransferase, EC 2.1.3.3
   Carbamoyl phosphate + Ornithine <=> H+ + Phosphate + L-Citrulline  (cytosol)

6. argininosuccinate synthase, EC 6.3.4.5
   ATP + L-Aspartate + L-Citrulline => H+ + Diphosphate + AMP + N(omega)-(L-Arginino)succinate  (cytosol)

7. argininosuccinate lyase, EC 4.3.2.1
   N(omega)-(L-Arginino)succinate <=> Fumarate + L-Arginine  (cytosol)

8. arginine decarboxylase, EC 4.1.1.19
   H+ + L-Arginine => CO2 + Agmatine  (cytosol)

9. agmatinase, EC 3.5.3.11
   H2O + Agmatine => Putrescine + Urea  (cytosol)

10. spermidine synthase, EC 2.5.1.16
   Putrescine + S-Adenosylmethioninamine => H+ + 5-Methylthioadenosine + Spermidine  (cytosol)

11. 5'-methylthioadenosine phosphorylase, EC 2.4.2.28
   Phosphate + 5-Methylthioadenosine => Adenine + 5-Methylthio-5-deoxy-D-ribose 1-phosphate  (cytosol)

12. 5-methylthioribose-1-phosphate isomerase, EC 5.3.1.23
   5-Methylthio-5-deoxy-D-ribose 1-phosphate => 5-Methylthio-5-deoxy-D-ribulose 1-phosphate  (cytosol)

13. amidase, EC 3.5.1.4
   H2O + 4-Guanidinobutanamide => Ammonium + 4-Guanidinobutanoate  (cytosol)

14. 4 Guanidinobutanoate, EC 1.2.1.54
   4-Guanidinobutanal + Nicotinamide adenine dinucleotide + H2O <=> 4-Guanidinobutanoate + Nicotinamide adenine dinucleotide - reduced + H+  (cytosol)

15. 4-Guanidinobutanoate amidinohydrolase, EC 3.5.3.7
   4-Guanidinobutanoate + H2O => 4-Aminobutanoate + Urea  (cytosol)

16. 4-aminobutyrate transaminase, EC 2.6.1.19
   4-Aminobutanoate + 2-Oxoglutarate => L-Glutamate + Succinic semialdehyde  (cytosol)

17. N-acetylglutamate synthase, EC 2.3.1.1
   Acetyl-CoA + L-Glutamate => H+ + N-Acetyl-L-glutamate + Coenzyme A  (cytosol)

18. acetylglutamate kinase, EC 2.7.2.8
   ATP + N-Acetyl-L-glutamate => ADP + N-Acetyl-L-glutamyl 5-phosphate  (cytosol)

19. N-acetyl-g-glutamyl-phosphate reductase, EC 1.2.1.38
   Nicotinamide adenine dinucleotide phosphate + Phosphate + N-Acetyl-L-glutamate 5-semialdehyde <=> H+ + Nicotinamide adenine dinucleotide phosphate - reduced + N-Acetyl-L-glutamyl 5-phosphate  (cytosol)

20. acetylornithine transaminase, EC 2.6.1.11
   N2-Acetyl-L-ornithine + 2-Oxoglutarate <=> L-Glutamate + N-Acetyl-L-glutamate 5-semialdehyde  (cytosol)

21. glutamate 5-kinase, EC 2.7.2.11
   ATP + L-Glutamate => ADP + L-Glutamate 5-phosphate  (cytosol)

22. glutamate-5-semialdehyde dehydrogenase, EC 1.2.1.41
   H+ + Nicotinamide adenine dinucleotide phosphate - reduced + L-Glutamate 5-phosphate => Nicotinamide adenine dinucleotide phosphate + Phosphate + L-Glutamate 5-semialdehyde  (cytosol)

23. L-glutamate 5-semialdehyde dehydratase (spontaneous)
   L-Glutamate 5-semialdehyde => H+ + H2O + 1-Pyrroline-5-carboxylate  (cytosol)

24. pyrroline-5-carboxylate reductase(nadph), EC 1.5.1.2
   2 H+ + Nicotinamide adenine dinucleotide phosphate - reduced + 1-Pyrroline-5-carboxylate => Nicotinamide adenine dinucleotide phosphate + L-Proline  (cytosol)

25. Proline dehydrogenase, EC 1.5.-.-, 1.5.99.8
   Flavin adenine dinucleotide oxidized [cytosol] + L-Proline [cytosol] => H+ [cytosol] + FADH2 [extracellular space] + 1-Pyrroline-5-carboxylate [cytosol]

26. 1-pyrroline-5-carboxylate dehydrogenase, EC 1.2.1.88, 1.5.1.12
   Nicotinamide adenine dinucleotide + 2 H2O + 1-Pyrroline-5-carboxylate => H+ + Nicotinamide adenine dinucleotide - reduced + L-Glutamate  (cytosol)

27. pyrroline-5-carboxylate reductase(nadh), EC 1.5.1.2, 1.5.99.8
   2 H+ + Nicotinamide adenine dinucleotide - reduced + 1-Pyrroline-5-carboxylate => Nicotinamide adenine dinucleotide + L-Proline  (cytosol)

28. N4-Acetylaminobutanal_NAD+ oxidoreductase, EC 1.2.1.3
   Nicotinamide adenine dinucleotide + H2O + N4-Acetylaminobutanal => 2 H+ + Nicotinamide adenine dinucleotide - reduced + 4-Acetamidobutanoate  (cytosol)

29. ornithine transaminase, EC 2.6.1.13
   2-Oxoglutarate + Ornithine => L-Glutamate + L-Glutamate 5-semialdehyde  (cytosol)

30. Aminobutyraldehyde dehydrogenase, EC 1.2.1.-, 1.2.1.19, 1.2.1.3
   Nicotinamide adenine dinucleotide + H2O + 4-Aminobutanal => 2 H+ + Nicotinamide adenine dinucleotide - reduced + 4-Aminobutanoate  (cytosol)

31. adenosylmethionine decarboxylase, EC 4.1.1.50
   H+ + S-Adenosyl-L-methionine => CO2 + S-Adenosylmethioninamine  (cytosol)

32. carbamoyl-phosphate synthase (glutamine-hydrolysing), EC 6.3.5.5
   2 ATP + H2O + Bicarbonate + L-Glutamine => 2 ADP + 2 H+ + Phosphate + L-Glutamate + Carbamoyl phosphate  (cytosol)

33. L-1-pyrroline-3-hydroxy-5-carboxylate dehydrogenase, EC 1.2.1.88, 1.5.1, 1.5.1.12
   Nicotinamide adenine dinucleotide + 2 H2O + L-1-Pyrroline-3-hydroxy-5-carboxylate => H+ + Nicotinamide adenine dinucleotide - reduced + L-erythro-4-Hydroxyglutamate  (cytosol)

34. L-erythro-4-Hydroxyglutamate_2-oxoglutarate aminotransferase, EC 2.6.1.23
   2-Oxoglutarate + L-erythro-4-Hydroxyglutamate => L-Glutamate + 4-Hydroxy-2-oxoglutarate  (cytosol)